output_pathwaytools_UTI89 (PaulineGHG/aucomana): L-serine degradation
Organism: an organism or community that the file does not name
3 reactions and 3 genes.

1. L-serine dehydratase 1
   L-serine -> H2O + 2-aminoprop-2-enoate  (cytosol)
   Genes: (UTI89_C3168) or (UTI89_C3547) or (UTI89_C2010)

2. RXN-15124
   2-aminoprop-2-enoate -> 2-iminopropanoate  (cytosol)

3. RXN-15127
   2-iminopropanoate + H2O -> pyruvate + ammonium  (cytosol)

Genes: UTI89_C3168, UTI89_C3547, UTI89_C2010